Pentose phosphate pathway in an organism or community that the file does not name
Subsystem of Model Exported from COBRA Toolbox (jensenlab/BacterAI), a genome-scale metabolic model of an organism or community that the file does not name. It holds 9 reactions and 10 genes.
The model file names no subsystems; reactions are grouped by the subsystem or pathway that their identifiers have in BiGG, VMH, KEGG or MetaCyc, so a group may be only a fragment of its pathway.

- Ribose 1-phosphate ⇌ ribose-5-phosphate in the cytosol. D-Ribose 1,5-phosphomutase (EC 5.4.2.7), encoded by SMU_1233.
- ATP + ribose-5-phosphate → AMP + H+ + PRPP in the cytosol. ATP:D-ribose-5-phosphate pyrophosphotransferase (EC 2.7.6.1), encoded by SMU_1050 and SMU_23.
- D-Ribulose5-phosphate ⇌ ribose-5-phosphate in the cytosol. D-Ribose-5-phosphate ketol-isomerase (EC 5.3.1.6), encoded by SMU_1234 or SMU_2142.
- Glyceraldehyde3-phosphate + Sedoheptulose7-phosphate ⇌ ribose-5-phosphate + D-Xylulose5-phosphate in the cytosol. Sedoheptulose-7-phosphate:D-glyceraldehyde-3-phosphate (EC 2.2.1.1), encoded by SMU_291.
- D-Xylulose5-phosphate ⇌ D-Ribulose5-phosphate in the cytosol. D-Ribulose-5-phosphate 3-epimerase (EC 5.1.3.1), encoded by SMU_352.
- deoxyribose-5-phosphate ⇌ Acetaldehyde + Glyceraldehyde3-phosphate in the cytosol. 2-Deoxy-D-ribose-5-phosphate acetaldehyde-lyase (EC 4.1.2.4), encoded by SMU_1123.
- D-fructose-6-phosphate + D-Erythrose4-phosphate ⇌ Glyceraldehyde3-phosphate + Sedoheptulose7-phosphate in the cytosol. Sedoheptulose-7-phosphate:D-glyceraldehyde-3-phosphate (EC 2.2.1.2), encoded by SMU_494.
- deoxyribose-5-phosphate ⇌ deoxyribose-1-phosphate in the cytosol. 2-Deoxy-D-ribose 1-phosphate 1,5-phosphomutase (EC 5.4.2.7), encoded by SMU_1233.
- ATP + D-Glycerate → ADP + H+ + 2-Phospho-D-glycerate in the cytosol. glycerate kinase (EC 2.7.1.165), encoded by SMU_1252.

Genes: SMU_1050, SMU_23, SMU_1234, SMU_2142, SMU_1233, SMU_1123, SMU_352, SMU_291, SMU_494, SMU_1252